Histidine metabolism in Bacillus cereus IS195
Subsystem of AGORA2 Bacillus cereus IS195, a genome-scale metabolic model of Bacillus cereus IS195, version 2.01. It holds 20 reactions and 35 genes.

1. 4-imidazolone-5-propanoate:oxygen oxidoreductase (4IDZLOR)
   Hydrogen peroxide + Hydantoin-5-propionate <-> 4-Imidazolone-5-propanoate + H2O + O2  (cytosol)
   Genes: WP_000939613.1

2. Imidazolonepropionase (IZPN), EC 3.5.2.7
   4-Imidazolone-5-propanoate + H2O -> N-Formimidoyl-L-glutamate + H+  (cytosol)
   Genes: (IGQ_RS13255 or WP_000887529.1) or (IGQ_RS08505 or WP_000054635.1 or WP_000711569.1)

3. formimidoylglutamase (FGLU), EC 3.5.3.8
   N-Formimidoyl-L-glutamate + H2O + H+ -> Formamide + L-glutamate  (cytosol)
   Genes: IGQ_RS13260 or IGQ_RS09265

4. Histidinol-phosphate aminotransferase (EC 2.6.1.9) (HSTPTr)
   2-Oxoglutarate + L-Histidinol phosphate <-> L-glutamate + 3-(Imidazol-4-yl)-2-oxopropyl phosphate  (cytosol)
   Genes: 1053213.3.3232_9.peg or 1053213.3.4625_9.peg

5. ATP phosphoribosyltransferase (ATPPRT), EC 2.4.2.17
   ATP + 5-Phospho-alpha-D-ribose 1-diphosphate -> Diphosphate + 1-(5-Phosphoribosyl)-ATP  (cytosol)
   Genes: 1053213.3.4739_1.peg or 1053213.3.4740_2.peg

6. phosphoribosyl-ATP pyrophosphatase (PRATPP), EC 3.6.1.31
   H2O + 1-(5-Phosphoribosyl)-ATP -> H+ + Diphosphate + 1-(5-Phosphoribosyl)-AMP  (cytosol)
   Genes: 1053213.3.4732_4.peg

7. phosphoribosyl-AMP cyclohydrolase (PRAMPC), EC 3.5.4.19
   H2O + 1-(5-Phosphoribosyl)-AMP -> 1-(5-Phosphoribosyl)-5-[(5-phosphoribosylamino)methylideneamino]imidazole-4-carboxamide  (cytosol)
   Genes: 1053213.3.4733_5.peg

8. 1-(5-phosphoribosyl)-5-[(5-phosphoribosylamino)methylideneamino)imidazole-4-carboxamide isomerase (PRMICI), EC 5.3.1.16
   1-(5-Phosphoribosyl)-5-[(5-phosphoribosylamino)methylideneamino]imidazole-4-carboxamide <-> 5-[(5-phospho-1-deoxyribulos-1-ylamino)methylideneamino]-1-(5-phosphoribosyl)imidazole-4-carboxamide  (cytosol)
   Genes: 1053213.3.4735_6.peg

9. Imidazole-glycerol-3-phosphate synthase (IG3PS), EC 2.4.2.-
   L-glutamine + 5-[(5-phospho-1-deoxyribulos-1-ylamino)methylideneamino]-1-(5-phosphoribosyl)imidazole-4-carboxamide -> 5-Amino-1-(5-Phospho-D-ribosyl)imidazole-4-carboxamide + D-erythro-1-(Imidazol-4-yl)glycerol 3-phosphate + L-glutamate + H+  (cytosol)
   Genes: 1053213.3.4736_7.peg

10. imidazoleglycerol-phosphate dehydratase (IGPDH), EC 4.2.1.19
   D-erythro-1-(Imidazol-4-yl)glycerol 3-phosphate -> H2O + 3-(Imidazol-4-yl)-2-oxopropyl phosphate  (cytosol)
   Genes: 1053213.3.4737_8.peg

11. histidinol-phosphatase (HISTP), EC 3.1.3.15
   H2O + L-Histidinol phosphate -> L-Histidinol + phosphate  (cytosol)
   Genes: 1053213.3.3900_14.peg or 1053213.3.4731_11.peg

12. histidinol dehydrogenase (HISTD), EC 1.1.1.23
   H2O + L-Histidinol + 2 NAD+ -> 3 H+ + L-histidine + 2 NADH  (cytosol)
   Genes: 1053213.3.4738_15.peg

13. Formation of Methyl-Histidine (3MHISc)
   S-Adenosyl-L-methionine + L-histidine <-> 3-Methylhistidine + S-Adenosyl-L-homocysteine + H+  (cytosol)
   Genes: IGQ_RS24885 or WP_000428846.1

14. Histidase (HISD), EC 4.3.1.3
   L-histidine -> Ammonium + Urocanate  (cytosol)
   Genes: WP_000631839.1 or IGQ_RS13245

15. Urocanase (URCN), EC 4.2.1.49
   H2O + Urocanate -> 4-Imidazolone-5-propanoate  (cytosol)
   Genes: IGQ_RS13250 or WP_000416707.1

16. L-histidinol:NAD+ oxidoreductase (HISTDOX)
   L-Histidinol + NAD+ <-> H+ + L-Histidinal + NADH  (cytosol)
   Genes: (WP_000490288.1 or WP_000407006.1 or IGQ_RS23915) or (WP_000490288.1 or WP_000407006.1 or IGQ_RS23915)

17. L-histidinal:NAD+ oxidoreductase (HISTLOX)
   H2O + L-Histidinal + NAD+ -> 2 H+ + L-histidine + NADH  (cytosol)
   Genes: (IGQ_RS23915 or WP_000407006.1 or WP_000490288.1) or (IGQ_RS23915 or WP_000407006.1 or WP_000490288.1)

18. Imidazole Acetaldeyde Dehydrogenase (IMACTD), EC 1.2.1.3
   H2O + imidazole-4-acetaldehyde + NAD+ -> 2 H+ + imidazol-4-ylacetate + NADH  (cytosol)
   Genes: WP_000716451.1 or WP_000116810.1 or IGQ_RS24535

19. iad[c] amidohydrolase (INHINDH), EC 3.5.1.4
   H2O + Indole-3-acetamide -> indole-3-acetate + Ammonium  (cytosol)
   Genes: IGQ_RS00520

20. N-Formyl-L-aspartate amidohydrolase (NFASPAH)
   H2O + N-Formyl-L-aspartate <-> L-aspartate + Formate  (cytosol)
   Genes: IGQ_RS08010 or IGQ_RS19675